Pathway: Benzoate degradation - Xanthomonas citri pv. citri NT17
KEGG pathway xcn00362
Organism: Xanthomonas citri pv. citri NT17 (Prokaryotes > Bacteria > other Gammaproteobacteria > Xanthomonas)
Derived from the reference map by orthology, which does not show that the pathway is active here.
Class: Metabolism > Xenobiotics biodegradation and metabolism

Reactions
* 2-Oxo-2,3-dihydrofuran-5-acetate => 3-Oxoadipate. 2-Oxo-2,3-dihydrofuran-5-acetate + H2O <=> 3-Oxoadipate (R02991, EC 3.1.1.24). Catalysed by 3-oxoadipate enol-lactonase: J169_00488.
* 2-Hydroxy-2,4-pentadienoate => 4-Hydroxy-2-oxopentanoate. 2-Hydroxy-2,4-pentadienoate + H2O <=> 4-Hydroxy-2-oxopentanoate (R02601, EC 4.2.1.80). Catalysed by 2-keto-4-pentenoate hydratase: J169_00274.
* 3-Oxoadipyl-CoA => Succinyl-CoA + Acetyl-CoA. Succinyl-CoA + Acetyl-CoA <=> CoA + 3-Oxoadipyl-CoA (R00829, EC 2.3.1.16, 2.3.1.174). Catalysed by acetyl-CoA acyltransferase: J169_02168; 3-oxoadipyl-CoA thiolase: J169_00484.
* 3,4-Dihydroxybenzoate => 3-Carboxy-cis,cis-muconate. 3,4-Dihydroxybenzoate + Oxygen <=> 3-Carboxy-cis,cis-muconate (R01631, EC 1.13.11.3). Catalysed by protocatechuate 3,4-dioxygenase, alpha subunit: J169_00486; protocatechuate 3,4-dioxygenase, beta subunit: J169_00485.
* 3-Carboxy-cis,cis-muconate => 2-Carboxy-2,5-dihydro-5-oxofuran-2-acetate. 2-Carboxy-2,5-dihydro-5-oxofuran-2-acetate <=> 3-Carboxy-cis,cis-muconate (R03307, EC 5.5.1.2). Catalysed by 3-carboxy-cis,cis-muconate cycloisomerase: J169_00487.
* 2-Carboxy-2,5-dihydro-5-oxofuran-2-acetate <=> 2-Oxo-2,3-dihydrofuran-5-acetate. 2-Carboxy-2,5-dihydro-5-oxofuran-2-acetate <=> 2-Oxo-2,3-dihydrofuran-5-acetate + CO2 (R03470, EC 4.1.1.44). Catalysed by 4-carboxymuconolactone decarboxylase: J169_00489.
* Parapyruvate => Pyruvate. Parapyruvate <=> 2 Pyruvate (R00008, EC 4.1.3.17). Catalysed by 4-hydroxy-4-methyl-2-oxoglutarate aldolase: J169_04330.
* 4-Hydroxybenzoate <=> 3,4-Dihydroxybenzoate. 4-Hydroxybenzoate + Oxygen + NADPH + H+ <=> 3,4-Dihydroxybenzoate + NADP+ + H2O (R01298, EC 1.14.13.2). Catalysed by p-hydroxybenzoate 3-monooxygenase: J169_00473.
* 3-Hydroxypimeloyl-CoA => 3-Oxopimeloyl-CoA. 3-Hydroxypimeloyl-CoA + NAD+ <=> 3-Oxopimeloyl-CoA + NADH + H+ (R05305, EC 1.1.1.35). Catalysed by 3-hydroxyacyl-CoA dehydrogenase / enoyl-CoA hydratase / 3-hydroxybutyryl-CoA epimerase: J169_01458; 3-hydroxyacyl-CoA dehydrogenase: J169_02169.
* 3-Oxopimeloyl-CoA => Glutaryl-CoA. 3-Oxopimeloyl-CoA + CoA <=> Glutaryl-CoA + Acetyl-CoA (R05586, EC 2.3.1.16). Catalysed by acetyl-CoA acyltransferase: J169_02168.
* Glutaryl-CoA => Crotonoyl-CoA. Glutaryl-CoA + Electron-transferring flavoprotein <=> Crotonoyl-CoA + Reduced electron-transferring flavoprotein + CO2 (R02488, EC 1.3.8.6). Catalysed by glutaryl-CoA dehydrogenase: J169_01615.
* Crotonoyl-CoA => (S)-3-Hydroxybutanoyl-CoA. (S)-3-Hydroxybutanoyl-CoA <=> Crotonoyl-CoA + H2O (R03026, EC 4.2.1.17). Catalysed by 3-hydroxyacyl-CoA dehydrogenase / enoyl-CoA hydratase / 3-hydroxybutyryl-CoA epimerase: J169_01458.
* Acetoacetyl-CoA => Acetyl-CoA. 2 Acetyl-CoA <=> CoA + Acetoacetyl-CoA (R00238, EC 2.3.1.16, 2.3.1.9). Catalysed by acetyl-CoA C-acetyltransferase: J169_00326, J169_01489; acetyl-CoA acyltransferase: J169_02168.
* (1E)-4-Oxobut-1-ene-1,2,4-tricarboxylate => 4-Carboxy-4-hydroxy-2-oxoadipate. 4-Carboxy-4-hydroxy-2-oxoadipate <=> (1E)-4-Oxobut-1-ene-1,2,4-tricarboxylate + H2O (R04478, EC 4.2.1.83). Catalysed by 4-oxalmesaconate hydratase: J169_04332.
* 4-Carboxy-4-hydroxy-2-oxoadipate <=> Oxaloacetate + Pyruvate (R00350, EC 4.1.3.17). Catalysed by 4-hydroxy-4-methyl-2-oxoglutarate aldolase: J169_04330.
* (1E)-4-Oxobut-1-ene-1,2,4-tricarboxylate <=> (1E,3E)-4-Hydroxybuta-1,3-diene-1,2,4-tricarboxylate (R07839, EC 5.3.2.8). Catalysed by 4-oxalomesaconate tautomerase: J169_04331.
